Path2Models BMID000000141132: Vitamin B6 metabolism
Organism: Acidithiobacillus ferrivorans SS3
15 reactions and 10 genes.
The model assigns no subsystems; reactions are grouped by the KEGG pathway of their KEGG reaction, so a group may be only a fragment of its pathway. Arrows are two-way because the pipeline did not curate directions.

1. Pyridoxamine-5'-phosphate:oxygen oxidoreductase (deaminating) (MNXR4532_i), EC 1.4.3.5
   H2O + pyridoxamine 5'-phosphate(1-) + dioxygen <=> NH4(+) + pyridoxal 5'-phosphate + hydrogen peroxide  (intracellular)
   Genes: Acife_1012 or MetaCyc_GH39_1020_MONOMER

2. Pyridoxamine:oxygen oxidoreductase (deaminating) (MNXR14875_i), EC 1.4.3.5
   H2O + dioxygen + pyridoxaminium(1+) <=> NH4(+) + hydrogen peroxide + pyridoxal  (intracellular)
   Genes: Acife_1012

3. Pyridoxine:oxygen oxidoreductase (deaminating) (MNXR4540_i), EC 1.1.3.12, 1.4.3.5
   dioxygen + pyridoxine <=> hydrogen peroxide + pyridoxal  (intracellular)
   Genes: Acife_1012

4. Pyridoxine:NADP+ 4-oxidoreductase (MNXR6914_i), EC 1.1.1.65
   H(+) + pyridoxal + NADPH <=> pyridoxine + NADP(+)  (intracellular)
   Genes: Acife_1012

5. ATP:pyridoxine 5'-phosphotransferase (MNXR4539_i), EC 2.7.1.-, 2.7.1.35
   H(+) + pyridoxine 5'-phosphate(2-) + ADP <=> ATP + pyridoxine  (intracellular)

6. ATP:pyridoxal 5'-phosphotransferase (MNXR4538_i), EC 2.7.1.35
   H(+) + pyridoxal 5'-phosphate + ADP <=> ATP + pyridoxal  (intracellular)

7. Pyridoxine 5-phosphate:oxygen oxidoreductase (MNXR4138_i), EC 1.4.3.5
   dioxygen + pyridoxine 5'-phosphate(2-) <=> pyridoxal 5'-phosphate + hydrogen peroxide  (intracellular)
   Genes: Acife_1012 or MetaCyc_GH39_1020_MONOMER

8. pyridoxine 5'-phosphate synthase (MNXR8716_i), EC 2.6.99.2
   H(+) + 2 H2O + pyridoxine 5'-phosphate(2-) + phosphate <=> 3-ammonio-2-oxopropyl phosphate(1-) + 1-deoxy-D-xylulose 5-phosphate(2-)  (intracellular)
   Genes: Acife_1756 or MetaCyc_GH39_1784_MONOMER

9. R07406 (MNXR60406_i), EC 1.1.1.262
   2 H(+) + (2S)-2-amino-3-oxo-4-(phosphonatooxy)butanoate <=> 3-ammonio-2-oxopropyl phosphate(1-) + CO(2)  (intracellular)

10. ATP:pyridoxal 5'-phosphotransferase (MNXR4534_i), EC 2.7.1.35
   H(+) + pyridoxamine 5'-phosphate(1-) + ADP <=> ATP + pyridoxaminium(1+)  (intracellular)

11. O-Phospho-4-hydroxy-L-threonine phospho-lyase (adding water) (MNXR239_i), EC 4.2.3.1
   H2O + 4-(phosphonooxy)-L-threonine <=> 4-hydroxy-L-threonine + phosphate  (intracellular)
   Genes: Acife_0866

12. NAD-dependent threonine 4-phosphate dehydrogenase (MNXR56517_i), EC 1.1.1.262
   2 H(+) + NADH(2-) + (2S)-2-amino-3-oxo-4-(phosphonatooxy)butanoate <=> 4-(phosphonooxy)-L-threonine + NAD(+)  (intracellular)
   Genes: Acife_2879

13. 4-phospho-D-erythronate:NAD+ 2-oxidoreductase (MNXR4160_i), EC 1.1.1.290
   H(+) + NADH(2-) + (R)-3-hydroxy-2-oxo-4-(phosphonatoooxy)butanoate <=> 4-O-phosphonato-D-erythronate(3-) + NAD(+)  (intracellular)
   Genes: MetaCyc_GH39_800_MONOMER

14. D-erythrose 4-phosphate:NAD+ oxidoreductase (MNXR1822_i), EC 1.2.1.72
   H2O + D-erythrose 4-phosphate(2-) + NAD(+) <=> 2 H(+) + NADH(2-) + 4-O-phosphonato-D-erythronate(3-)  (intracellular)
   Genes: MetaCyc_GH39_190_MONOMER

15. O-Phospho-4-hydroxy-L-threonine:2-oxoglutarate aminotransferase (MNXR32039_i), EC 2.6.1.52
   2-oxoglutarate + 4-(phosphonooxy)-L-threonine <=> (R)-3-hydroxy-2-oxo-4-(phosphonatoooxy)butanoate + L-glutamate  (intracellular)
   Genes: Acife_1388 or MetaCyc_GH39_1408_MONOMER